CLasYCPsy_M14 (cristalzucsd/Liberibacter): genome-scale metabolic model of an organism or community that the file does not name
File CLasYCPsy_M14.xml in the GitHub repository cristalzucsd/Liberibacter.

The model has 840 reactions, 837 metabolites and 279 genes. Metabolites by compartment: unknownCompartment1 837.

Subsystems (reactions, genes):
- Transport: 149, 44
- Extracellular exchange: 88, 0
- Fatty Acid Biosynthesis: 57, 23
- Glycerophospholipid Metabolism: 46, 5
- Purine Metabolism: 28, 27
- Cofactor and Prosthetic Group Biosynthesis: 27, 19
- Transport, Inner Membrane: 27, 20
- Pyrimidine Metabolism: 26, 24
- Phenylalanine Tyrosine Tryptophan Biosynthesis: 18, 6
- Glycine, Serine and threonine metabolism: 14, 20
- Porphyrin and Chlorophyll Metabolism: 14, 9
- Lipopolysaccharide Biosynthesis / Recycling: 14, 16
- Glutamate Metabolism: 13, 21
- Pantothenate and CoA Biosynthesis: 13, 8
- TCA Cycle: 13, 16
- Valine, Leucine, and Isoleucine Metabolism: 12, 7
- Arginine and Proline Metabolism: 12, 11
- Intracellular demand: 12, 0
- Cell Envelope Biosynthesis: 12, 4
- Lysine Biosynthesis: 11, 12
- Folate Biosynthesis: 10, 4
- Steroid biosynthesis: 10, 4
- Glycolysis: 10, 7
- Exchange: 10, 0
- Transport, cytoplasm: 10, 0
- Riboflavin Metabolism: 9, 5
- Histidine Metabolism: 9, 1
- Urea cycle/amino group metabolism: 8, 6
- Nicotinate and Nicotinamide: 8, 7
- Methionine Metabolism: 8, 6
- Reactions with no subsystem: 7, 8
- Oxidative Phosphorylation: 7, 25
- Gluconeogenesis: 7, 8
- Intracellular source/sink: 7, 0
- Peptidoglycan Biosynthesis: 6, 6
- Alanine and Aspartate Metabolism: 6, 6
- Sulfur Metabolism: 6, 8
- Cysteine Metabolism: 6, 6
- One Carbon pool by folate: 6, 4
- Pentose Phosphate Pathway: 6, 5
- Valine, leucine and isoleucine degradation: 6, 1
- Nucleotide Salvage Pathway: 6, 12
- Lysine Metabolism: 5, 5
- PHAs Metabolism: 5, 1
- Purine and Pyrimidine Biosynthesis: 5, 5
- Vitamin B6 Metabolism: 4, 4
- Aminosugar Metabolism: 4, 3
- Metabolite Repair: 4, 1
- Glycolate metabolism: 3, 3
- Ribose Metabolism: 3, 1
- Inorganic Ion Transport and Metabolism: 3, 2
- Synthesis and degradation of Ketones Bodies: 2, 2
- B-Ketoadipate pathway: 2, 2
- Methane Metabolism: 2, 3
- Nitrogen Metabolism: 2, 4
- Homogentisate Pathway: 2, 0
- Propanoate Metabolism: 2, 2
- Alternate Carbon Metabolism: 2, 2
- Unassigned: 2, 2
- Anaplerotic Reactions: 2, 2
- iron metabolism: 2, 2
- Biomass and maintenance functions: 1, 0
- Purine metabolism: 1, 1
- Glutathione Metabolism: 1, 0
- Phenylacetyl-CoA pathway: 1, 0
- Glutamate metabolism: 1, 1
- Membrane Lipid Metabolism: 1, 1
- Folate Metabolism: 1, 1
- Threonine and Lysine Metabolism: 1, 1
- tRNA Charging: 1, 1
- tRNA charging: 1, 1

Biomass reaction BiomassKT TEMP: 0.00013 Nicotinamide adenine dinucleotide phosphate + 0.0004 Nicotinamide adenine dinucleotide phosphate - reduced + 45.7318 ATP + 6e-06 Coenzyme A + 45.5608 H2O + 0.00215 Nicotinamide adenine dinucleotide + 5e-05 Nicotinamide adenine dinucleotide - reduced + 3e-06 Succinyl-CoA + 5e-05 Acetyl-CoA + 0.001 AMP + 0.25 L-Glutamate + 0.203 GTP + 1e-05 Flavin adenine dinucleotide oxidized + 0.25 L-Glutamine + 0.229 L-Aspartate + 0.035 Putrescine + 0.488 L-Alanine + 0.281 L-Arginine + 0.229 L-Asparagine + 0.146 L-Methionine + 0.582 Glycine + 0.0005 Siroheme + 0.131 L-Tyrosine + 0.0005 Phosphatidylglycerol (dihexadecanoyl, n-C16:0) + 0.054 L-Tryptophan + 0.326 L-Lysine + 0.05 5-Methyltetrahydrofolate + 0.0005 Cyclopropane phosphatidylethanolamine (dioctadec-11,12-cyclo-anoyl, n-C18:0 cyclo) + 0.0005 Phosphatidylglycerol (dioctadecanoyl, n-C18:0) + 0.0005 Cyclopropane phosphatidylglycerol (dihexadec-9,10-cyclo-anoyl, n-C16:0 cyclo) + 0.0005 Phosphatidylethanolamine (dioctadec-11-enoyl, n-C18:1) + 0.0005 Phosphatidylethanolamine (didodecanoyl, n-C12:0) + 0.126 CTP + 0.087 L-Cysteine + 0.276 L-Isoleucine + 0.0005 Phosphatidylglycerol (didodecanoyl, n-C12:0) + 0.0005 Phosphatidylethanolamine (dihexadecanoyl, n-C16:0) + 0.0254 DCTP + 0.402 L-Valine + 0.136 UTP + 0.176 L-Phenylalanine + 0.428 L-Leucine + 0.0005 Cyclopropane phosphatidylglycerol (dioctadec-11,12-cyclo-anoyl, n-C18:0 cyclo) + 0.0247 DTTP + 0.0247 DATP + 0.21 L-Proline + 0.0005 Phosphatidylethanolamine (dihexadec-9enoyl, n-C16:1) + 0.09 L-Histidine + 0.0005 Cyclopropane phosphatidylethanolamine (dihexadec-9,10-cyclo-anoyl, n-C16:0 cyclo) + 0.241 L-Threonine + 0.205 L-Serine + 0.0005 Heme O + 0.003 UDPglucose + 0.0254 DGTP + 0.0005 Phosphatidylethanolamine (dioctadecanoyl, n-C18:0) => 45.5603 H+ + 45.5608 ADP + 0.7302 Diphosphate + 45.5628 Phosphate